Path2Models BMID000000140856: Butirosin and neomycin biosynthesis
Organism: Shewanella baltica (strain OS195)
3 reactions and 9 genes.
The model assigns no subsystems; reactions are grouped by the KEGG pathway of their KEGG reaction, so a group may be only a fragment of its pathway. Arrows are two-way because the pipeline did not curate directions.

reaction | equation | compartment | EC | gene rule | PMID
MNXR2720_i: ATP:D-glucose 6-phosphotransferase | H(+) + beta-D-glucose 6-phosphate(2-) + ADP ⇌ ATP + D-glucopyranose | intracellular | 2.7.1.1, 2.7.1.2 | Sbal195_1433 | -
MNXR55427_i: FMNH2:NAD+ oxidoreductase | 2 H(+) + NADH(2-) + flavin mononucleotide ⇌ FMNH2 + NAD(+) | intracellular | 1.5.1.-, 1.5.1.29, 1.5.1.39, 1.5.1.41, 1.5.1.42 | Sbal195_3986 or MetaCyc_GH6B_498_MONOMER or MetaCyc_GH6B_1363_MONOMER or MetaCyc_GH6B_2478_MONOMER or MetaCyc_GH6B_2720_MONOMER or MetaCyc_GH6B_3110_MONOMER | -
MNXR55424_i: FMNH2:NADP+ oxidoreductase | 2 H(+) + flavin mononucleotide + NADPH ⇌ FMNH2 + NADP(+) | intracellular | 1.5.1.-, 1.5.1.29, 1.5.1.38, 1.5.1.39 | Sbal195_3986 or MetaCyc_GH6B_4114_MONOMER or MetaCyc_GH6B_1141_MONOMER | -